Ubiquinone and other terpenoid-quinone biosynthesis in Listeria monocytogenes serotype 4b str. 10-0809
Subsystem of 1196162.3 (emmamglass/PATHGENN), a genome-scale metabolic model of Listeria monocytogenes serotype 4b str. 10-0809. It holds 22 reactions and 26 genes.
The model file names no subsystems; reactions are grouped by the subsystem or pathway that their identifiers have in BiGG, VMH, KEGG or MetaCyc, so a group may be only a fragment of its pathway.
Gene identifiers with a prefix, such as caci:CLOAM1842, appear to be sequence matches in KEGG and can belong to other species.

reaction | equation | compartment | EC | gene rule | PMID
rxn32357_c: R05614 | 2-Octaprenyl-3-methyl-5-hydroxy-6-methoxy-1,4-benzoquinone + S-Adenosyl-L-methionine ⇌ Ubiquinone-8 + S-Adenosyl-homocysteine + 3 H+ | cytosol | 2.1.1.64 | caci:CLOAM1842 or span:AWL63_07680 | -
rxn03395_c: S-Adenosyl-L-Methionine:3-(All-Trans-Octaprenyl)Benzene-1,2-Diol 2-O-Methyltransferase | 2-Octaprenyl-6-hydroxyphenol + S-Adenosyl-L-methionine ⇌ 2-Octaprenyl-6-methoxyphenol + S-Adenosyl-homocysteine + H+ | cytosol | 2.1.1.222 | caci:CLOAM1842 or span:AWL63_07680 | -
rxn33220_c: S-Adenosyl-L-Methionine:3-Polyprenylcatechol 1-O-Methyltransferase; | 3-Polyprenylcatechol + S-Adenosyl-L-methionine ⇌ 2-Polyprenyl-6-methoxyphenol + S-Adenosyl-homocysteine + H+ | cytosol | 2.1.1.-, 2.1.1.222 | caci:CLOAM1842 or span:AWL63_07680 | -
rxn15785_c: R08781 | 2-Polyprenyl-3-methyl-5-hydroxy-6-methoxy-1,4-benzoquinone + S-Adenosyl-L-methionine ⇌ S-Adenosyl-homocysteine + Q | cytosol | 2.1.1.114, 2.1.1.64 | caci:CLOAM1842 or span:AWL63_07680 | -
rxn15783_c: R08774 | 2-Polyprenyl-6-methoxy-1,4-benzoquinone + S-Adenosyl-L-methionine ⇌ 2-Polyprenyl-3-methyl-6-methoxy-1,4-benzoquinone + S-Adenosyl-homocysteine + H+ | cytosol | 2.1.1.201 | rxy:Rxyl_1973 or lmo:lmo1931 or rip:RIEPE_0542 or ppac:PAP_00210 | -
rxn06831_c: S-Adenosyl-L-Methione:Demethylmenaquinone Methyltransferase | S-Adenosyl-L-methionine + 2dmmq7 ⇌ S-Adenosyl-homocysteine + H+ + mql7 | cytosol | 2.1.1.163 | rxy:Rxyl_1973 or lmo:lmo1931 or rip:RIEPE_0542 or ppac:PAP_00210 | -
rxn16584_c: S-adenosyl-L-methione:demethylmenaquinol methyltransferase | Demethylmenaquinol + S-Adenosyl-L-methionine ⇌ S-Adenosyl-homocysteine + H+ + Menaquinol | cytosol | 2.1.1.163 | rxy:Rxyl_1973 or lmo:lmo1931 or rip:RIEPE_0542 or ppac:PAP_00210 | -
rxn11156_c: Nadh:Menaquinone Oxidoreductase | NADH + H+ + mql7 ⇌ NAD + Menaquinol | cytosol | 1.6.5.2 | lmf:LMOf2365_1816 or cpip:CJF12_05165 or dgi:Desgi_2643 or lmf:LMOf2365_0474 | -
rxn37937_c: Tyrosine Transaminase | L-Tyrosine + 2-Oxoglutarate ⇌ p-hydroxyphenylpyruvate + L-Glutamate | cytosol | 2.6.1.1, 2.6.1.5, 2.6.1.57 | pfu:PF0522 or srd:SD10_01250 or lmf:LMOf2365_1954 or mdv:C5Q96_00430 or lmf:LMOf2365_1926 | -
rxn03397_c | 2-Octaprenyl-6-methoxy-1,4-benzoquinone + S-Adenosyl-L-methionine → 2-Octaprenyl-3-methyl-6-methoxy-1,4-benzoquinone + S-Adenosyl-homocysteine + H+ | cytosol | 2.1.1.201 | rxy:Rxyl_1973 or lmo:lmo1931 or rip:RIEPE_0542 or ppac:PAP_00210 | -
rxn00965_c: 4-Hydroxybenzoyl-CoA hydrolase | 4-Hydroxybenzoyl-CoA + H2O → 4-Hydroxybenzoate + CoA + H+ | cytosol | 3.1.2.23 | pbb:AKN87_06390 | -
rxn00966_c: chorismate pyruvate-lyase (4-hydroxybenzoate-forming) | Pyruvate + 4-Hydroxybenzoate → Chorismate | cytosol | 4.1.3.40 | - | -
rxn19940_c: Menf | Chorismate ⇌ Isochorismate | cytosol | 5.4.4.2, 5.4.99.6 | lmf:LMOf2365_1700 | -
rxn17648_c: Sephchc Synthase | 2-Oxoglutarate + H+ + Isochorismate → 2-Succinyl-5-enolpyruvyl-6-hydroxy-3-cyclohexene-1-carboxylate + CO2 | cytosol | 2.2.1.9 | lmf:LMOf2365_1699 | -
rxn25492_c: 5-Enolpyruvoyl-6-Hydroxy-2-Succinylcyclohex-3-Ene-1-Carboxylate Pyruvate-Lyase [(1R,6R)-6-Hydroxy-2-Succinylcyclohexa-2,4-Diene-1-Carboxylate-Forming] | 2-Succinyl-5-enolpyruvyl-6-hydroxy-3-cyclohexene-1-carboxylate → Pyruvate + SHCHC | cytosol | 4.2.99.20 | lmf:LMOf2365_1698 | -
rxn20471_c: (1R,6R)-6-hydroxy-2-succinylcyclohexa-2,4-diene-1-carboxylate hydrolyase (2-succinylbenzoate-forming) | SHCHC → Succinylbenzoate + H2O | cytosol | 4.2.1.113 | lmf:LMOf2365_2493 | -
rxn02831_c: O-Succinylbenzoate:CoA ligase (AMP-forming) | Succinylbenzoate + ATP + CoA → Succinylbenzoyl-CoA + PPi + AMP + H+ | cytosol | 6.2.1.26 | lmog:BN389_17000 | -
rxn32673_c: Naphthoate Synthase | H+ + Succinylbenzoyl-CoA ⇌ 1,4-Dihydroxy-2-naphthoyl-CoA + H2O | cytosol | 4.1.3.36 | lmo:lmo1673 | -
rxn25494_c: 1,4-dihydroxy-2-naphthoyl-CoA hydrolase | H2O + 1,4-Dihydroxy-2-naphthoyl-CoA → CoA + H+ + 1-4-Dihydroxy-2-naphthoate | cytosol | 3.1.2.28 | bsm:BSM4216_3067 | -
rxn04673_c: rxn04673 | 1-4-Dihydroxy-2-naphthoate + Phytyl diphosphate → Demethylphylloquinone + CO2 + PPi + 2 H+ | cytosol | 2.5.1.- | lmo:lmo1677 or cml:BN424_3470 | -
rxn04674_c: rxn04674 | S-Adenosyl-L-methionine + Demethylphylloquinone → Vitamin K1 + S-Adenosyl-homocysteine + H+ | cytosol | 2.1.1.163 | rxy:Rxyl_1973 or lmo:lmo1931 or rip:RIEPE_0542 or ppac:PAP_00210 | -
rxn23797_c: R07501 | 2-Methyl-6-phytylquinol + S-Adenosyl-L-methionine → 2,3-Dimethyl-5-phytylquinol + S-Adenosyl-homocysteine + H+ | cytosol | 2.1.1.-, 2.1.1.295 | cyu:UCYN_02180 | -